AGORA2 Enterococcus faecium VRE 110: Starch and sucrose metabolism
Organism: Enterococcus faecium VRE 110
9 reactions and 10 genes.

1. 1,4-beta-D-Glucan glucohydrolase, EC 3.2.1.21
   cellobiose + H2O => 2 D-glucose  (cytosol)
   Genes: SM7_RS07415 or SM7_RS09370 or SM7_RS06250 or SM7_RS17855
   MetaNetX MNXR6106

2. beta-glucosidase (methyl-alpha-D-glucoside), EC 3.2.1.21
   H2O + alpha-Methyl-D-glucoside <=> D-glucose + methanol  (cytosol)
   Genes: SM7_RS17855 or SM7_RS06250 or SM7_RS09370 or SM7_RS07415
   MetaNetX MNXR94312

3. beta-glucosidase, EC 3.2.1.21
   H2O + beta-Methylglucoside <=> D-glucose + methanol  (cytosol)
   Genes: SM7_RS06250 or SM7_RS17855 or SM7_RS07415 or SM7_RS09370
   MetaNetX MNXR94313

4. Maltose phosphorylase, EC 2.4.1.8
   Maltose + phosphate <=> beta D-Glucose 1-phosphate + D-glucose  (cytosol)
   Genes: (SM7_RS08970 or SM7_RS11135) and (SM7_RS08970 or SM7_RS11135)
   MetaNetX MNXR93724

5. alpha,alpha-Trehalose:orthophosphate beta-D-glucosyltransferase, EC 2.4.1.64
   phosphate + Trehalose <=> beta D-Glucose 1-phosphate + D-glucose  (cytosol)
   Genes: (SM7_RS08970 or SM7_RS11135) and (SM7_RS08970 or SM7_RS11135)
   MetaNetX MNXR93767

6. Alpha-Glucosidase, EC 3.2.1.20
   H2O + Maltose => 2 D-glucose  (cytosol)
   Genes: SM7_RS16185
   KEGG R00028; MetaNetX MNXR101350

7. maltose-6-phosphate hydrolase, EC 3.2.1.122
   H2O + Maltose 6-phosphate => D-Glucose 6-phosphate + D-glucose  (cytosol)
   Genes: SM7_RS17995
   MetaNetX MNXR93691

8. maltose O-acetyltransferase, EC 2.3.1.79
   Acetyl-CoA + Maltose <=> Acetyl-maltose + CoA  (cytosol)
   Genes: SM7_RS09965
   MetaNetX MNXR3392

9. trehalose-6-phosphate hydrolase, EC 3.2.1.93
   H2O + alpha,alpha-Trehalose 6-phosphate => D-Glucose 6-phosphate + D-glucose  (cytosol)
   Genes: SM7_RS08780
   MetaNetX MNXR93690

Genes: SM7_RS07415, SM7_RS09370, SM7_RS06250, SM7_RS17855, SM7_RS16185, SM7_RS17995, SM7_RS09965, SM7_RS08970, SM7_RS11135, SM7_RS08780